One subsystem of output_orthofinder_from_IAI1 (PaulineGHG/aucomana), a genome-scale metabolic model of an organism or community that the file does not name: 3 reactions and 3 genes.

1. selenophosphate synthase
   H2O + selenide + ATP => selenophosphate + phosphate + AMP  (cytosol)
   Genes: CP000802_1_1840

2. putative transferase
   selenophosphate + an L-seryl-[tRNAsec] => an L-selenocysteinyl-[tRNAsec] + phosphate  (cytosol)
   Genes: CP000802_1_3799

3. seryl-tRNA synthetase, also charges selenocysteinyl-tRNA with serine
   a tRNAsec + L-serine + ATP => an L-seryl-[tRNAsec] + diphosphate + AMP  (cytosol)
   Genes: CP000802_1_0995

Subsystem: L-selenocysteine biosynthesis I (bacteria)